Pathway: Ribosome - Escherichia coli K-12 DH10B
KEGG pathway ecd03010
Organism: Escherichia coli K-12 DH10B (Prokaryotes > Bacteria > Enterobacteria > Escherichia)
Derived from the reference map by orthology, which does not show that the pathway is active here.
Class: Genetic Information Processing > Translation

Genes:
  rrsH (ECDH10B_0182): 16S ribosomal RNA [K01977]
  rrsG (ECDH10B_2759): 16S ribosomal RNA [K01977]
  rrsD (ECDH10B_3453): 16S ribosomal RNA [K01977]
  rrsC (ECDH10B_3945): 16S ribosomal RNA [K01977]
  rrsA (ECDH10B_4040): 16S ribosomal RNA [K01977]
  rrsB (ECDH10B_4157): 16S ribosomal RNA [K01977]
  rrsE (ECDH10B_4196): 16S ribosomal RNA [K01977]
  rrlH (ECDH10B_0185): 23S ribosomal RNA [K01980]
  rrlG (ECDH10B_2757): 23S ribosomal RNA [K01980]
  rrlD (ECDH10B_3450): 23S ribosomal RNA [K01980]
  rrlC (ECDH10B_3947): 23S ribosomal RNA [K01980]
  rrlA (ECDH10B_4043): 23S ribosomal RNA [K01980]
  rrlB (ECDH10B_4159): 23S ribosomal RNA [K01980]
  rrlE (ECDH10B_4198): 23S ribosomal RNA [K01980]
  rrfH (ECDH10B_0186): 5S ribosomal RNA [K01985]
  rrfG (ECDH10B_2756): 5S ribosomal RNA [K01985]
  rrfF (ECDH10B_3447): 5S ribosomal RNA [K01985]
  rrfD (ECDH10B_3449): 5S ribosomal RNA [K01985]
  rrfC (ECDH10B_3948): 5S ribosomal RNA [K01985]
  rrfA (ECDH10B_4044): 5S ribosomal RNA [K01985]
  rrfB (ECDH10B_4160): 5S ribosomal RNA [K01985]
  rrfE (ECDH10B_4199): 5S ribosomal RNA [K01985]
  rpsA (ECDH10B_0981): 30S ribosomal subunit protein S1 [K02945]
  rpsB (ECDH10B_0149): 30S ribosomal subunit protein S2 [K02967]
  rpsD (ECDH10B_3471): 30S ribosomal subunit protein S4 [K02986]
  rpsE (ECDH10B_3478): 30S ribosomal subunit protein S5 [K02988]
  rpsF (ECDH10B_4395): 30S ribosomal subunit protein S6 [K02990]
  rpsG (ECDH10B_3516): 30S ribosomal subunit protein S7 [K02992]
  rpsH (ECDH10B_3481): 30S ribosomal subunit protein S8 [K02994]
  rpsI (ECDH10B_3407): 30S ribosomal subunit protein S9 [K02996]
  rpsJ (ECDH10B_3496): 30S ribosomal subunit protein S10 [K02946]
  rpsK (ECDH10B_3472): 30S ribosomal subunit protein S11 [K02948]
  rpsM (ECDH10B_3473): 30S ribosomal subunit protein S13 [K02952]
  rpsN (ECDH10B_3482): 30S ribosomal subunit protein S14 [K02954]
  rpsO (ECDH10B_3339): 30S ribosomal subunit protein S15 [K02956]
  rpsP (ECDH10B_2776): 30S ribosomal subunit protein S16 [K02959]
  rpsQ (ECDH10B_3486): 30S ribosomal subunit protein S17 [K02961]
  rpsR (ECDH10B_4397): 30S ribosomal subunit protein S18 [K02963]
  rpsS (ECDH10B_3491): 30S ribosomal subunit protein S19 [K02965]
  rpsT (ECDH10B_0024): 30S ribosomal subunit protein S20 [K02968]
  rpsU (ECDH10B_3240): 30S ribosomal subunit protein S21 [K02970]
  rplA (ECDH10B_4172): 50S ribosomal subunit protein L1 [K02863]
  rplB (ECDH10B_3492): 50S ribosomal subunit protein L2 [K02886]
  rplC (ECDH10B_3495): 50S ribosomal subunit protein L3 [K02906]
  rplD (ECDH10B_3494): 50S ribosomal subunit protein L4 [K02926]
  rplE (ECDH10B_3483): 50S ribosomal subunit protein L5 [K02931]
  rplF (ECDH10B_3480): 50S ribosomal subunit protein L6 [K02933]
  rplI (ECDH10B_4398): 50S ribosomal subunit protein L9 [K02939]
  rplJ (ECDH10B_4173): 50S ribosomal subunit protein L10 [K02864]
  rplK (ECDH10B_4171): 50S ribosomal subunit protein L11 [K02867]
  rplL (ECDH10B_4174): 50S ribosomal subunit protein L7/L12 [K02935]
  rplM (ECDH10B_3408): 50S ribosomal subunit protein L13 [K02871]
  rplN (ECDH10B_3485): 50S ribosomal subunit protein L14 [K02874]
  rplO (ECDH10B_3476): 50S ribosomal subunit protein L15 [K02876]
  rplP (ECDH10B_3488): 50S ribosomal subunit protein L16 [K02878]
  rplQ (ECDH10B_3469): 50S ribosomal subunit protein L17 [K02879]
  rplR (ECDH10B_3479): 50S ribosomal subunit protein L18 [K02881]
  rplS (ECDH10B_2773): 50S ribosomal subunit protein L19 [K02884]
  rplT (ECDH10B_1852): 50S ribosomal subunit protein L20 [K02887]
  rplU (ECDH10B_3360): 50S ribosomal subunit protein L21 [K02888]
  rplV (ECDH10B_3490): 50S ribosomal subunit protein L22 [K02890]
  rplW (ECDH10B_3493): 50S ribosomal subunit protein L23 [K02892]
  rplX (ECDH10B_3484): 50S ribosomal subunit protein L24 [K02895]
  rplY (ECDH10B_2343): 50S ribosomal subunit protein L25 [K02897]
  rpmA (ECDH10B_3359): 50S ribosomal subunit protein L27 [K02899]
  rpmB (ECDH10B_3819): 50S ribosomal subunit protein L28 [K02902]
  rpmC (ECDH10B_3487): 50S ribosomal subunit protein L29 [K02904]
  rpmD (ECDH10B_3477): 50S ribosomal subunit protein L30 [K02907]
  ykgM (ECDH10B_0285): rpmE (L31) paralog [K02909]
  rpmE (ECDH10B_4125): 50S ribosomal subunit protein L31 [K02909]
  rpmF (ECDH10B_1161): 50S ribosomal subunit protein L32 [K02911]
  rpmG (ECDH10B_3818): 50S ribosomal subunit protein L33 [K02913]
  rpmH (ECDH10B_3889): 50S ribosomal subunit protein L34 [K02914]
  rpmI (ECDH10B_1853): 50S ribosomal subunit protein L35 [K02916]
  ykgO (ECDH10B_0284): rpmJ (L36) paralog [K02919]
  rpmJ (ECDH10B_3474): 50S ribosomal subunit protein L36 [K02919]
